Transport [erm, er] in Saccharomyces cerevisiae S288C
Subsystem of GECKO model of The Consensus Genome-Scale Metabolic Model of Yeast (SchubertP/DeleteriousGenes), a genome-scale metabolic model of Saccharomyces cerevisiae S288C. It holds 6 reactions and 1 gene.

1. ergosterol transport, ER-ER membrane
   ergosterol [endoplasmic reticulum] ⇌ ergosterol [endoplasmic reticulum membrane]

2. cerotic acid transport, ER membrane-ER
   cerotic acid [endoplasmic reticulum membrane] ⇌ cerotic acid [endoplasmic reticulum]

3. lignoceric acid transport, ER membrane-ER
   lignoceric acid [endoplasmic reticulum membrane] ⇌ lignoceric acid [endoplasmic reticulum]

4. phosphate transport, ER-ER membrane
   phosphate [endoplasmic reticulum] → phosphate [endoplasmic reticulum membrane]

5. Probable ATP-dependent permease
   cholesterol [endoplasmic reticulum] + 0.910886 Probable ATP-dependent permease [endoplasmic reticulum] → cholesterol [endoplasmic reticulum membrane]
   Genes: ADP1

6. Probable ATP-dependent permease (rev)
   cholesterol [endoplasmic reticulum membrane] + 0.910886 Probable ATP-dependent permease [endoplasmic reticulum] → cholesterol [endoplasmic reticulum]
   Genes: ADP1